Riboflavin metabolism in an organism or community that the file does not name
Subsystem of A2M03 (sirno/niche_expansion_data), a genome-scale metabolic model of an organism or community that the file does not name. It holds 3 reactions and 3 genes.
The model file names no subsystems; reactions are grouped by the subsystem or pathway that their identifiers have in BiGG, VMH, KEGG or MetaCyc, so a group may be only a fragment of its pathway.

- FMN + H2O -> Phosphate + Riboflavin in the cytosol. ACP1 FMN (EC 3.1.3.2), encoded by SEED_fig_6666666_304714_peg_3719.
- GTP + 3 H2O -> Formate + 2 H+ + Diphosphate + 2 5 Diamino 6 hydroxy 4 5 phosphoribosylamino pyrimidine in the cytosol. GTP cyclohydrolase II, encoded by SEED_fig_6666666_304714_peg_4550.
- H+ + H2O + 2 5 Diamino 6 hydroxy 4 5 phosphoribosylamino pyrimidine -> 5-Amino-6-(5'-phosphoribosylamino)uracil + Ammonium in the cytosol. Diaminohydroxyphosphoribosylaminopyrimidine deaminase, encoded by SEED_fig_6666666_304714_peg_48.